One subsystem of Path2Models BMID000000142739, a genome-scale metabolic model of Buchnera aphidicola subsp. Acyrthosiphon pisum (strain JF99): 8 reactions and 8 genes.
The model assigns no subsystems; reactions are grouped by the KEGG pathway of their KEGG reaction, so a group may be only a fragment of its pathway. Arrows are two-way because the pipeline did not curate directions.

1. D-fructose-1,6-bisphosphate D-glyceraldehyde-3-phosphate-lyase (glycerone-phosphate-forming), EC 4.1.2.13
   D-fructofuranose 1,6-bisphosphate(4-) ⇌ D-glyceraldehyde 3-phosphate + glycerone phosphate  (intracellular)
   Genes: CWS_02355 or MetaCyc_BU451_MONOMER

2. D-glyceraldehyde-3-phosphate aldose-ketose-isomerase, EC 5.3.1.1
   glycerone phosphate ⇌ D-glyceraldehyde 3-phosphate  (intracellular)
   Genes: CWS_01595 or MetaCyc_BU307_MONOMER

3. D-Fructose 1-phosphate D-glyceraldehyde-3-phosphate-lyase, EC 4.1.2.13
   D-glyceraldehyde + glycerone phosphate ⇌ D-fructofuranose 1-phosphate(2-)  (intracellular)
   Genes: CWS_02355

4. ATP:D-fructose-6-phosphate 1-phosphotransferase, EC 2.7.1.11
   H(+) + D-fructofuranose 1,6-bisphosphate(4-) + ADP ⇌ ATP + beta-D-fructofuranose 6-phosphate(2-)  (intracellular)
   Genes: CWS_01585 or MetaCyc_BU305_MONOMER

5. D-Mannitol-1-phosphate:NAD+ 5-oxidoreductase, EC 1.1.1.140, 1.1.1.17
   H(+) + NADH(2-) + beta-D-fructofuranose 6-phosphate(2-) ⇌ NAD(+) + D-sorbitol-6-phosphate  (intracellular)
   Genes: CWS_02935

6. Protein-N(pai)-phosphohistidine:sugar N(pai)-phosphotransferase, EC 2.7.1.69
   2 H(+) + Protein histidine + D-sorbitol-6-phosphate ⇌ D-mannitol + Protein N(pi)-phospho-L-histidine  (intracellular)
   Genes: CWS_02940

7. D-Fructose-1,6-bisphosphate 1-phosphohydrolase, EC 3.1.3.11
   H2O + D-fructofuranose 1,6-bisphosphate(4-) ⇌ beta-D-fructofuranose 6-phosphate(2-) + phosphate  (intracellular)
   Genes: CWS_01585

8. diphosphate:D-fructose-6-phosphate 1-phosphotransferase, EC 2.7.1.90
   H(+) + D-fructofuranose 1,6-bisphosphate(4-) + phosphate ⇌ diphosphate(3-) + beta-D-fructofuranose 6-phosphate(2-)  (intracellular)
   Genes: CWS_01585

Subsystem: Fructose and mannose metabolism